output (mishakula-group/BioEMMA_article): type I lipoteichoic acid biosynthesis (S. aureus)
Organism: an organism or community that the file does not name
64 reactions and 9 genes.

1. UTP:alpha-D-glucose-1-phosphate uridylyltransferase (rxn00213_c0), EC 2.7.7.64, 2.7.7.9
   UTP + Glucose-1-phosphate ⇌ PPi + UDP-glucose  (cytosol)
   Genes: BJKHBEAE_01510 or BJKHBEAE_03274

2. ATP:1,2-diacylglycerol 3-phosphotransferase (rxn06139_c0), EC 2.7.1.107
   ATP + 1,2-Diacyl-sn-glycerol ⇌ ADP + 1,2-diacyl-sn-glycerol 3-phosphate  (cytosol)
   Genes: BJKHBEAE_01727

3. CTP:phosphatidate cytidyltransferase (rxn06043_c0), EC 2.7.7.41
   CTP + 1,2-diacyl-sn-glycerol 3-phosphate ⇌ PPi + H+ + CDP-diacylglycerol  (cytosol)
   Genes: BJKHBEAE_01666 or BJKHBEAE_04175

4. CDPdiacylglycerol:sn-glycerol-3-phosphate 3-phosphatidyltransferase (rxn06045_c0), EC 2.7.8.5
   Glycerol-3-phosphate + CDP-diacylglycerol ⇌ CMP + Phosphatidylglycerophosphate  (cytosol)
   Genes: BJKHBEAE_00079

5. Phosphatidylglycerophosphate phosphohydrolase (rxn06080_c0), EC 3.1.3.27
   H2O + Phosphatidylglycerophosphate → Phosphate + H+ + Phosphatidylglycerol  (cytosol)
   Genes: BJKHBEAE_01144 or BJKHBEAE_02484 or BJKHBEAE_02922

6. Phosphatidylglycerol phosphate phosphatase (Ecoli) (rxn10107_c0), EC 3.1.3.27
   H2O + Phosphatidylglycerophosphate → Phosphate + H+ + Phospatidylglycerol (Ecoli)  (cytosol)
   Genes: BJKHBEAE_01144 or BJKHBEAE_02484 or BJKHBEAE_02922

7. UTP:beta-L-arabinose-1-phosphate uridylyltransferase (rxn06306_c0), EC 2.7.7.64, 2.7.7.9
   UTP + beta-L-Arabinose 1-phosphate ⇌ PPi + UDP-L-arabinose  (cytosol)
   Genes: BJKHBEAE_01510 or BJKHBEAE_03274

8. diacylglycerol kinase (n-C12:0) (rxn08294_c0), EC 2.7.1.107
   ATP + 1,2-Diacyl-sn-glycerol didodecanoyl → ADP + 1,2-didodecanoyl-sn-glycerol 3-phosphate  (cytosol)
   Genes: BJKHBEAE_01727

9. CDP-diacylglycerol synthetase (n-C12:0) (rxn08306_c0), EC 2.7.7.41
   CTP + 1,2-didodecanoyl-sn-glycerol 3-phosphate → PPi + H+ + CDP-1,2-didodecanoylglycerol  (cytosol)
   Genes: BJKHBEAE_01666 or BJKHBEAE_04175

10. Phosphatidylglycerol synthase (n-C12:0) (rxn09108_c0), EC 2.7.8.5
   Glycerol-3-phosphate + CDP-1,2-didodecanoylglycerol → CMP + Phosphatidylglycerophosphate didodecanoyl  (cytosol)
   Genes: BJKHBEAE_00079

11. phosphatidylglycerol phosphate phosphatase (n-C14:0) (rxn09101_c0), EC 3.1.3.27
   H2O + Phosphatidylglycerophosphate didodecanoyl → Phosphate + H+ + Phosphatidylglycerol didodecanoyl  (cytosol)
   Genes: BJKHBEAE_01144 or BJKHBEAE_02484 or BJKHBEAE_02922

12. diacylglycerol kinase (n-C14:0) (rxn08295_c0), EC 2.7.1.107
   ATP + 1,2-Diacyl-sn-glycerol ditetradecanoyl → ADP + 1,2-ditetradecanoyl-sn-glycerol 3-phosphate  (cytosol)
   Genes: BJKHBEAE_01727

13. CDP-diacylglycerol synthetase (n-C14:0) (rxn08307_c0), EC 2.7.7.41
   CTP + 1,2-ditetradecanoyl-sn-glycerol 3-phosphate → PPi + H+ + CDP-1,2-ditetradecanoylglycerol  (cytosol)
   Genes: BJKHBEAE_01666 or BJKHBEAE_04175

14. Phosphatidylglycerol synthase (n-C14:0) (rxn09109_c0), EC 2.7.8.5
   Glycerol-3-phosphate + CDP-1,2-ditetradecanoylglycerol → CMP + Phosphatidylglycerophosphate ditetradecanoyl  (cytosol)
   Genes: BJKHBEAE_00079

15. phosphatidylglycerol phosphate phosphatase (n-C14:0) (rxn09102_c0), EC 3.1.3.27
   H2O + Phosphatidylglycerophosphate ditetradecanoyl → Phosphate + H+ + Phosphatidylglycerol ditetradecanoyl  (cytosol)
   Genes: BJKHBEAE_01144 or BJKHBEAE_02484 or BJKHBEAE_02922

16. diacylglycerol kinase (n-C14:1) (rxn08296_c0), EC 2.7.1.107
   ATP + 1,2-Diacyl-sn-glycerol ditetradec-7-enoyl → ADP + 1,2-ditetradec-7-enoyl-sn-glycerol 3-phosphate  (cytosol)
   Genes: BJKHBEAE_01727

17. CDP-diacylglycerol synthetase (n-C14:1) (rxn08308_c0), EC 2.7.7.41
   CTP + 1,2-ditetradec-7-enoyl-sn-glycerol 3-phosphate → PPi + H+ + CDP-1,2-ditetradec-7-enoylglycerol  (cytosol)
   Genes: BJKHBEAE_01666 or BJKHBEAE_04175

18. Phosphatidylglycerol synthase (n-C14:1) (rxn09110_c0), EC 2.7.8.5
   Glycerol-3-phosphate + CDP-1,2-ditetradec-7-enoylglycerol → CMP + Phosphatidylglycerophosphate ditetradec-7-enoyl  (cytosol)
   Genes: BJKHBEAE_00079

19. phosphatidylglycerol phosphate phosphatase (n-C14:1) (rxn09103_c0), EC 3.1.3.27
   H2O + Phosphatidylglycerophosphate ditetradec-7-enoyl → Phosphate + H+ + Phosphatidylglycerol ditetradec-7-enoyl  (cytosol)
   Genes: BJKHBEAE_01144 or BJKHBEAE_02484 or BJKHBEAE_02922

20. diacylglycerol kinase (n-C16:0) (rxn08297_c0), EC 2.7.1.107
   ATP + 1,2-Diacyl-sn-glycerol dihexadecanoyl → ADP + 1,2-dihexadecanoyl-sn-glycerol 3-phosphate  (cytosol)
   Genes: BJKHBEAE_01727

21. CDP-diacylglycerol synthetase (n-C16:0) (rxn08309_c0), EC 2.7.7.41
   CTP + 1,2-dihexadecanoyl-sn-glycerol 3-phosphate → PPi + H+ + CDP-1,2-dihexadecanoylglycerol  (cytosol)
   Genes: BJKHBEAE_01666 or BJKHBEAE_04175

22. Phosphatidylglycerol synthase (n-C16:0) (rxn09111_c0), EC 2.7.8.5
   Glycerol-3-phosphate + CDP-1,2-dihexadecanoylglycerol → CMP + Phosphatidylglycerophosphate dihexadecanoyl  (cytosol)
   Genes: BJKHBEAE_00079

23. phosphatidylglycerol phosphate phosphatase (n-C16:0) (rxn09104_c0), EC 3.1.3.27
   H2O + Phosphatidylglycerophosphate dihexadecanoyl → Phosphate + H+ + Phosphatidylglycerol dihexadecanoyl  (cytosol)
   Genes: BJKHBEAE_01144 or BJKHBEAE_02484 or BJKHBEAE_02922

24. diacylglycerol kinase (n-C16:1) (rxn08298_c0), EC 2.7.1.107
   ATP + 1,2-Diacyl-sn-glycerol dihexadec-9-enoyl → ADP + 1,2-dihexadec-9-enoyl-sn-glycerol 3-phosphate  (cytosol)
   Genes: BJKHBEAE_01727

25. CDP-diacylglycerol synthetase (n-C16:1) (rxn08310_c0), EC 2.7.7.41
   CTP + 1,2-dihexadec-9-enoyl-sn-glycerol 3-phosphate → PPi + H+ + CDP-1,2-dihexadec-9-enoylglycerol  (cytosol)
   Genes: BJKHBEAE_01666 or BJKHBEAE_04175

26. Phosphatidylglycerol synthase (n-C16:1) (rxn09112_c0), EC 2.7.8.5
   Glycerol-3-phosphate + CDP-1,2-dihexadec-9-enoylglycerol → CMP + Phosphatidylglycerophosphate dihexadec-9-enoyl  (cytosol)
   Genes: BJKHBEAE_00079

27. phosphatidylglycerol phosphate phosphatase (n-C16:1) (rxn09105_c0), EC 3.1.3.27
   H2O + Phosphatidylglycerophosphate dihexadec-9-enoyl → Phosphate + H+ + Phosphatidylglycerol dihexadec-9-enoyl  (cytosol)
   Genes: BJKHBEAE_01144 or BJKHBEAE_02484 or BJKHBEAE_02922

28. diacylglycerol kinase (n-C18:0) (rxn08299_c0), EC 2.7.1.107
   ATP + 1,2-Diacyl-sn-glycerol dioctadecanoyl → ADP + 1,2-dioctadecanoyl-sn-glycerol 3-phosphate  (cytosol)
   Genes: BJKHBEAE_01727

29. CDP-diacylglycerol synthetase (n-C18:0) (rxn08311_c0), EC 2.7.7.41
   CTP + 1,2-dioctadecanoyl-sn-glycerol 3-phosphate → PPi + H+ + CDP-1,2-dioctadecanoylglycerol  (cytosol)
   Genes: BJKHBEAE_01666 or BJKHBEAE_04175

30. Phosphatidylglycerol synthase (n-C18:0) (rxn09113_c0), EC 2.7.8.5
   Glycerol-3-phosphate + CDP-1,2-dioctadecanoylglycerol → CMP + Phosphatidylglycerophosphate dioctadecanoyl  (cytosol)
   Genes: BJKHBEAE_00079

31. phosphatidylglycerol phosphate phosphatase (n-C18:0) (rxn09106_c0), EC 3.1.3.27
   H2O + Phosphatidylglycerophosphate dioctadecanoyl → Phosphate + H+ + Phosphatidylglycerol dioctadecanoyl  (cytosol)
   Genes: BJKHBEAE_01144 or BJKHBEAE_02484 or BJKHBEAE_02922

32. diacylglycerol kinase (n-C18:1) (rxn08300_c0), EC 2.7.1.107
   ATP + 1,2-Diacyl-sn-glycerol dioctadec-11-enoyl → ADP + 1,2-dioctadec-11-enoyl-sn-glycerol 3-phosphate  (cytosol)
   Genes: BJKHBEAE_01727

33. CDP-diacylglycerol synthetase (n-C18:1) (rxn08312_c0), EC 2.7.7.41
   CTP + 1,2-dioctadec-11-enoyl-sn-glycerol 3-phosphate → PPi + H+ + CDP-1,2-dioctadec-11-enoylglycerol  (cytosol)
   Genes: BJKHBEAE_01666 or BJKHBEAE_04175

34. Phosphatidylglycerol synthase (n-C18:1) (rxn09114_c0), EC 2.7.8.5
   Glycerol-3-phosphate + CDP-1,2-dioctadec-11-enoylglycerol → CMP + Phosphatidylglycerophosphate dioctadec-11-enoyl  (cytosol)
   Genes: BJKHBEAE_00079

35. phosphatidylglycerol phosphate phosphatase (n-C18:1) (rxn09107_c0), EC 3.1.3.27
   H2O + Phosphatidylglycerophosphate dioctadec-11-enoyl → Phosphate + H+ + Phosphatidylglycerol dioctadec-11-enoyl  (cytosol)
   Genes: BJKHBEAE_01144 or BJKHBEAE_02484 or BJKHBEAE_02922

36. isoheptadecanoyl-Diacylglycerol kinase (rxn10253_c0), EC 2.7.1.107
   ATP + 1,2-Diisoheptadecanoyl-sn-glycerol → ADP + 1,2-diisoheptadecanoyl-sn-glycerol 3-phosphate  (cytosol)
   Genes: BJKHBEAE_01727

37. isoheptadecanoyl-phosphatidate cytidylyltransferase (rxn10220_c0), EC 2.7.7.41
   CTP + 1,2-diisoheptadecanoyl-sn-glycerol 3-phosphate ⇌ PPi + H+ + CDP-1,2-diisoheptadecanoylglycerol  (cytosol)
   Genes: BJKHBEAE_01666 or BJKHBEAE_04175

38. isoheptadecanoyl-CDPdiacylglycerol:sn-glycerol-3-phosphate 3-phosphatidyltransferase (rxn10259_c0), EC 2.7.8.5
   Glycerol-3-phosphate + CDP-1,2-diisoheptadecanoylglycerol ⇌ CMP + Diisoheptadecanoylphosphatidylglycerophosphate  (cytosol)
   Genes: BJKHBEAE_00079

39. isoheptadecanoyl-Phosphatidylglycerophosphate phosphohydrolase (rxn10265_c0), EC 3.1.3.27
   H2O + Diisoheptadecanoylphosphatidylglycerophosphate → Phosphate + H+ + Diisoheptadecanoylphosphatidylglycerol  (cytosol)
   Genes: BJKHBEAE_01144 or BJKHBEAE_02484 or BJKHBEAE_02922

40. anteisoheptadecanoyl-Diacylglycerol kinase (rxn10254_c0), EC 2.7.1.107
   ATP + 1,2-Dianteisoheptadecanoyl-sn-glycerol → ADP + 1,2-dianteisoheptadecanoyl-sn-glycerol 3-phosphate  (cytosol)
   Genes: BJKHBEAE_01727

41. anteisoheptadecanoyl-phosphatidate cytidylyltransferase (rxn10221_c0), EC 2.7.7.41
   CTP + 1,2-dianteisoheptadecanoyl-sn-glycerol 3-phosphate ⇌ PPi + H+ + CDP-1,2-dianteisoheptadecanoylglycerol  (cytosol)
   Genes: BJKHBEAE_01666 or BJKHBEAE_04175

42. anteisoheptadecanoyl-CDPdiacylglycerol:sn-glycerol-3-phosphate 3-phosphatidyltransferase (rxn10260_c0), EC 2.7.8.5
   Glycerol-3-phosphate + CDP-1,2-dianteisoheptadecanoylglycerol ⇌ CMP + Dianteisoheptadecanoylphosphatidylglycerophosphate  (cytosol)
   Genes: BJKHBEAE_00079

43. anteisoheptadecanoyl-Phosphatidylglycerophosphate phosphohydrolase (rxn10266_c0), EC 3.1.3.27
   H2O + Dianteisoheptadecanoylphosphatidylglycerophosphate → Phosphate + H+ + Dianteisoheptadecanoylphosphatidylglycerol  (cytosol)
   Genes: BJKHBEAE_01144 or BJKHBEAE_02484 or BJKHBEAE_02922

44. isotetradecanoyl-Diacylglycerol kinase (rxn10255_c0), EC 2.7.1.107
   ATP + 1,2-Diisotetradecanoyl-sn-glycerol → ADP + 1,2-diisotetradecanoyl-sn-glycerol 3-phosphate  (cytosol)
   Genes: BJKHBEAE_01727

45. isotetradecanoyl-phosphatidate cytidylyltransferase (rxn10222_c0), EC 2.7.7.41
   CTP + 1,2-diisotetradecanoyl-sn-glycerol 3-phosphate ⇌ PPi + H+ + CDP-1,2-diisotetradecanoylglycerol  (cytosol)
   Genes: BJKHBEAE_01666 or BJKHBEAE_04175

46. isotetradecanoyl-CDPdiacylglycerol:sn-glycerol-3-phosphate 3-phosphatidyltransferase (rxn10261_c0), EC 2.7.8.5
   Glycerol-3-phosphate + CDP-1,2-diisotetradecanoylglycerol ⇌ CMP + Diisotetradecanoylphosphatidylglycerophosphate  (cytosol)
   Genes: BJKHBEAE_00079

47. isotetradecanoyl-Phosphatidylglycerophosphate phosphohydrolase (rxn10267_c0), EC 3.1.3.27
   H2O + Diisotetradecanoylphosphatidylglycerophosphate → Phosphate + H+ + Diisotetradecanoylphosphatidylglycerol  (cytosol)
   Genes: BJKHBEAE_01144 or BJKHBEAE_02484 or BJKHBEAE_02922

48. isopentadecanoyl-Diacylglycerol kinase (rxn10256_c0), EC 2.7.1.107
   ATP + 1,2-Diisopentadecanoyl-sn-glycerol → ADP + 1,2-diisopentadecanoyl-sn-glycerol 3-phosphate  (cytosol)
   Genes: BJKHBEAE_01727

49. isopentadecanoyl-phosphatidate cytidylyltransferase (rxn10223_c0), EC 2.7.7.41
   CTP + 1,2-diisopentadecanoyl-sn-glycerol 3-phosphate ⇌ PPi + H+ + CDP-1,2-diisopentadecanoylglycerol  (cytosol)
   Genes: BJKHBEAE_01666 or BJKHBEAE_04175

50. isopentadecanoyl-CDPdiacylglycerol:sn-glycerol-3-phosphate 3-phosphatidyltransferase (rxn10262_c0), EC 2.7.8.5
   Glycerol-3-phosphate + CDP-1,2-diisopentadecanoylglycerol ⇌ CMP + Diisopentadecanoylphosphatidylglycerophosphate  (cytosol)
   Genes: BJKHBEAE_00079

51. isopentadecanoyl-Phosphatidylglycerophosphate phosphohydrolase (rxn10268_c0), EC 3.1.3.27
   H2O + Diisopentadecanoylphosphatidylglycerophosphate → Phosphate + H+ + Diisopentadecanoylphosphatidylglycerol  (cytosol)
   Genes: BJKHBEAE_01144 or BJKHBEAE_02484 or BJKHBEAE_02922

52. anteisopentadecanoyl-Diacylglycerol kinase (rxn10257_c0), EC 2.7.1.107
   ATP + 1,2-Dianteisopentadecanoyl-sn-glycerol → ADP + 1,2-dianteisopentadecanoyl-sn-glycerol 3-phosphate  (cytosol)
   Genes: BJKHBEAE_01727

53. anteisopentadecanoyl-phosphatidate cytidylyltransferase (rxn10224_c0), EC 2.7.7.41
   CTP + 1,2-dianteisopentadecanoyl-sn-glycerol 3-phosphate ⇌ PPi + H+ + CDP-1,2-dianteisopentadecanoylglycerol  (cytosol)
   Genes: BJKHBEAE_01666 or BJKHBEAE_04175

54. anteisopentadecanoyl-CDPdiacylglycerol:sn-glycerol-3-phosphate 3-phosphatidyltransferase (rxn10263_c0), EC 2.7.8.5
   Glycerol-3-phosphate + CDP-1,2-dianteisopentadecanoylglycerol ⇌ CMP + Dianteisopentadecanoylphosphatidylglycerophosphate  (cytosol)
   Genes: BJKHBEAE_00079

55. anteisopentadecanoyl-Phosphatidylglycerophosphate phosphohydrolase (rxn10269_c0), EC 3.1.3.27
   H2O + Dianteisopentadecanoylphosphatidylglycerophosphate → Phosphate + H+ + Dianteisopentadecanoylphosphatidylglycerol  (cytosol)
   Genes: BJKHBEAE_01144 or BJKHBEAE_02484 or BJKHBEAE_02922

56. isohexadecanoyl-Diacylglycerol kinase (rxn10258_c0), EC 2.7.1.107
   ATP + 1,2-Diisohexadecanoyl-sn-glycerol → ADP + 1,2-diisohexadecanoyl-sn-glycerol 3-phosphate  (cytosol)
   Genes: BJKHBEAE_01727

57. isohexadecanoyl-phosphatidate cytidylyltransferase (rxn10225_c0), EC 2.7.7.41
   CTP + 1,2-diisohexadecanoyl-sn-glycerol 3-phosphate ⇌ PPi + H+ + CDP-1,2-diisohexadecanoylglycerol  (cytosol)
   Genes: BJKHBEAE_01666 or BJKHBEAE_04175

58. isohexadecanoyl-CDPdiacylglycerol:sn-glycerol-3-phosphate 3-phosphatidyltransferase (rxn10264_c0), EC 2.7.8.5
   Glycerol-3-phosphate + CDP-1,2-diisohexadecanoylglycerol ⇌ CMP + Diisohexadecanoylphosphatidylglycerophosphate  (cytosol)
   Genes: BJKHBEAE_00079

59. isohexadecanoyl-Phosphatidylglycerophosphate phosphohydrolase (rxn10270_c0), EC 3.1.3.27
   H2O + Diisohexadecanoylphosphatidylglycerophosphate → Phosphate + H+ + Diisohexadecanoylphosphatidylglycerol  (cytosol)
   Genes: BJKHBEAE_01144 or BJKHBEAE_02484 or BJKHBEAE_02922

60. CDP-2-O-(3'-hydroxy)geranyl-3-O-geranyl-sn-glycerol synthase (rxn10457_c0), EC 2.7.7.41
   CTP + 2-O-(3’-hydroxy)geranyl-3-O-geranyl-sn-glycerol → PPi + CDP-2-O-(3’-hydroxy)geranyl-3-O-geranyl-sn-glycerol  (cytosol)
   Genes: BJKHBEAE_01666 or BJKHBEAE_04175

61. PGP phosphatase (rxn20527_c0), EC 3.1.3.27
   H2O + phosphatidylglycerolphosphate (1-oleoyl, 2-palmitoyl) → Phosphate + (2S)-2,3-dihydroxypropyl (2R)-2-(hexadecanoyloxy)-3-[(9Z)-octadec-9-enoyloxy]propyl phosphate  (cytosol)
   Genes: BJKHBEAE_01144 or BJKHBEAE_02484 or BJKHBEAE_02922

62. phosphatidylglycerol phosphatase (rxn36936_c0), EC 3.1.3.27
   H2O + phosphatidylglycerolphosphate (1,2-di-stearoyl) → Phosphate + phosphatidylglycerol (dioctadecanoyl, n-C18:0)  (cytosol)
   Genes: BJKHBEAE_01144 or BJKHBEAE_02484 or BJKHBEAE_02922

63. phosphatidylglycerol phosphatase (rxn36937_c0), EC 3.1.3.27
   H2O + 1,2-dipalmitoyl-phosphatidylglycerol-phosphate → Phosphate + (2R)-2,3-bis(hexadecanoyloxy)propyl (2S)-2,3-dihydroxypropyl phosphate  (cytosol)
   Genes: BJKHBEAE_01144 or BJKHBEAE_02484 or BJKHBEAE_02922

64. phosphatidylglycerol phosphatase (rxn36938_c0), EC 3.1.3.27
   H2O + Phosphatidylglycerophosphate (dihexadec-9-enoyl, n-C16:1) → Phosphate + phosphatidylglycerol (dihexadec-9-enoyl, n-C16:1)  (cytosol)
   Genes: BJKHBEAE_01144 or BJKHBEAE_02484 or BJKHBEAE_02922